Glycolysis / Gluconeogenesis in an organism or community that the file does not name
Subsystem of HOT1A3_2OrMore_gapfill_model_SEED_model (wosnat/HOT1A3-model), a genome-scale metabolic model of an organism or community that the file does not name. It holds 23 reactions and 30 genes.
The model file names no subsystems; reactions are grouped by the subsystem or pathway that their identifiers have in BiGG, VMH, KEGG or MetaCyc, so a group may be only a fragment of its pathway.

1. ATP oxaloacetate carboxy lyase transphosphorylatingphosphoenolpyruvate forming, EC 4.1.1.49
   ATP + Oxaloacetate => ADP + CO2 + Phosphoenolpyruvate  (cytosol_0)
   Genes: ACZ81_RS19265

2. ATP pyruvate 2 O phosphotransferase, EC 2.7.1.40
   ADP + Phosphoenolpyruvate + H+ => ATP + Pyruvate  (cytosol_0)
   Genes: ACZ81_RS11765

3. pyruvate thiamin diphosphate acetaldehydetransferase decarboxylating, EC 1.2.4.1, 2.2.1.6, 4.1.1.1
   Pyruvate + TPP + H+ => CO2 + 2-Hydroxyethyl-ThPP  (cytosol_0)
   Genes: ACZ81_RS18265 or ACZ81_RS02230 or ACZ81_RS02225 or ACZ81_RS14655

4. 2-(alpha-Hydroxyethyl)thiamine diphosphate:lipoamide, EC 1.2.4.1
   Lipoamide + 2-Hydroxyethyl-ThPP => TPP + S-Acetyldihydrolipoamide  (cytosol_0)
   Genes: ACZ81_RS14655

5. acetyl-CoA:enzyme N6-(dihydrolipoyl)lysine S-acetyltransferase, EC 2.3.1.12
   CoA + S-Acetyldihydrolipoamide => Acetyl-CoA + Dihydrolipoamide  (cytosol_0)
   Genes: ACZ81_RS14650

6. (S)-Lactate:NAD+ oxidoreductase, EC 1.1.1.27
   Pyruvate + NADH + H+ => NAD + L-Lactate  (cytosol_0)
   Genes: unknown gene

7. 2 phospho D glycerate hydro lyase phosphoenolpyruvate forming, EC 4.2.1.11
   2-Phospho-D-glycerate <=> H2O + Phosphoenolpyruvate  (cytosol_0)
   Genes: ACZ81_RS04575

8. D-Glyceraldehyde-3-phosphate:NAD+ oxidoreductase(phosphorylating), EC 1.2.1.12, 1.2.1.59
   NAD + Phosphate + Glyceraldehyde3-phosphate <=> NADH + H+ + 1,3-Bisphospho-D-glycerate  (cytosol_0)
   Genes: ACZ81_RS11690 or ACZ81_RS11725

9. ATP:3-phospho-D-glycerate 1-phosphotransferase, EC 2.7.2.3
   ATP + 3-Phosphoglycerate <=> ADP + 1,3-Bisphospho-D-glycerate  (cytosol_0)
   Genes: ACZ81_RS03945

10. D glyceraldehyde 3 phosphate aldose ketose isomerase, EC 5.3.1.1
   Glyceraldehyde3-phosphate <=> Glycerone-phosphate  (cytosol_0)
   Genes: ACZ81_RS09395

11. 2-Phospho-D-glycerate 2,3-phosphomutase, EC 5.4.2.1, 5.4.2.11, 5.4.2.12
   2-Phospho-D-glycerate <=> 3-Phosphoglycerate  (cytosol_0)
   Genes: ACZ81_RS01630

12. Ethanol:NAD+ oxidoreductase, EC 1.1.1.1, 1.1.1.71
   NAD + Ethanol <=> NADH + H+ + Acetaldehyde  (cytosol_0)
   Genes: ACZ81_RS15075 or ACZ81_RS02770 or ACZ81_RS15785

13. Acetaldehyde:NAD+ oxidoreductase, EC 1.2.1.3, 1.2.1.5
   H2O + NAD + Acetaldehyde => NADH + Acetate + 2 H+  (cytosol_0)
   Genes: ACZ81_RS02375

14. Acetate:CoA ligase (AMP-forming), EC 6.2.1.1
   ATP + CoA + Acetate => PPi + AMP + Acetyl-CoA + H+  (cytosol_0)
   Genes: ACZ81_RS16850

15. Acetaldehyde:NADP+ oxidoreductase, EC 1.2.1.3, 1.2.1.4, 1.2.1.5
   H2O + NADP + Acetaldehyde <=> NADPH + Acetate + 2 H+  (cytosol_0)
   Genes: ACZ81_RS15990

16. Ethanol:NADP+ oxidoreductase, EC 1.1.1.2, 1.1.1.71
   NADP + Ethanol <=> NADPH + H+ + Acetaldehyde  (cytosol_0)
   Genes: ACZ81_RS07295

17. ethanol cytochrome c oxidoreductase, EC 1.1.2.8
   Pyrroloquinoline-quinone + Ethanol <=> Acetaldehyde + PQQH2  (cytosol_0)
   Genes: ACZ81_RS15895 or ACZ81_RS05725

18. alpha-D-Glucose 1-phosphate 1,6-phosphomutase, EC 5.4.2.2, 5.4.2.5
   Glucose-1-phosphate <=> D-glucose-6-phosphate  (cytosol_0)
   Genes: ACZ81_RS07420 or ACZ81_RS17260 or ACZ81_RS09755

19. alpha-D-Glucose 6-phosphate ketol-isomerase, EC 5.1.3.15, 5.3.1.9
   D-glucose-6-phosphate <=> beta-D-Glucose 6-phosphate  (cytosol_0)
   Genes: ACZ81_RS11730 or ACZ81_RS15045

20. beta-D-Glucose 6-phosphate ketol-isomerase, EC 5.3.1.9
   beta-D-Glucose 6-phosphate <=> D-fructose-6-phosphate  (cytosol_0)
   Genes: ACZ81_RS15045

21. ATP beta D glucose 6 phosphotransferase, EC 2.7.1.1, 2.7.1.2
   ATP + beta-D-Glucose <=> ADP + H+ + beta-D-Glucose 6-phosphate  (cytosol_0)
   Genes: ACZ81_RS11740

22. D glucose 1 epimerase, EC 5.1.3.3
   D-Glucose <=> beta-D-Glucose  (cytosol_0)
   Genes: ACZ81_RS00965

23. enzyme N6-(dihydrolipoyl)lysine:NAD+ oxidoreductase, EC 1.8.1.4
   NAD + Dihydrolipoamide-E <=> NADH + H+ + Enzyme N6-(lipoyl)lysine  (cytosol_0)
   Genes: ACZ81_RS14645